Methylglyoxal Metabolism in an organism or community that the file does not name
Subsystem of GCF_000024405.1 (allons42/eBiota), a genome-scale metabolic model of an organism or community that the file does not name. It holds 3 reactions and 7 genes.
The model file names no subsystems; reactions are grouped by the subsystem or pathway that their identifiers have in BiGG, VMH, KEGG or MetaCyc, so a group may be only a fragment of its pathway.

1. Hydroxyacylglutathione hydrolase, EC 3.1.2.6
   H2O + (R)-S-Lactoylglutathione => Reduced glutathione + H+ + D-Lactate  (cytosol)
   Genes: WP_012860015.1 or WP_012863355.1 or WP_041310831.1

2. Methylglyoxal synthase, EC 4.2.3.3
   Dihydroxyacetone phosphate => Methylglyoxal + Phosphate  (cytosol)
   Genes: WP_012861530.1 or WP_115388864.1 (can also be spontaneous)

3. Aldose reductase (methylglyoxal), EC 1.1.1.-
   H+ + Methylglyoxal + Nicotinamide adenine dinucleotide phosphate - reduced => Acetol + Nicotinamide adenine dinucleotide phosphate  (cytosol)
   Genes: WP_012860041.1 or WP_115388851.1